One subsystem of SRR22360818_bin.16 (ParkinsonLab/Chicken_microbiome), a genome-scale metabolic model of an organism or community that the file does not name: 11 reactions and 2 genes.

1. Adenosine:phosphate alpha-D-ribosyltransferase, EC 2.4.2.1
   Phosphate + Adenosine <-> Adenine + Ribose 1-phosphate  (cytosol)
   Genes: k141_50607_15766_16470

2. Deoxyadenosine:orthophosphate ribosyltransferase, EC 2.4.2.1
   Phosphate + Deoxyadenosine <-> Adenine + deoxyribose-1-phosphate  (cytosol)
   Genes: k141_50607_15766_16470

3. Deoxyguanosine:orthophosphate ribosyltransferase, EC 2.4.2.2, 2.4.2.4
   Phosphate + Deoxyguanosine <-> Guanine + deoxyribose-1-phosphate  (cytosol)
   Genes: k141_4184_57_782 or k141_50607_15766_16470

4. guanosine:phosphate alpha-D-ribosyltransferase, EC 2.4.2.1
   Phosphate + Guanosine <-> Guanine + Ribose 1-phosphate  (cytosol)
   Genes: k141_50607_15766_16470

5. inosine:phosphate alpha-D-ribosyltransferase, EC 2.4.2.1
   Phosphate + Inosine <-> HYXN + Ribose 1-phosphate  (cytosol)
   Genes: k141_50607_15766_16470

6. Deoxyinosine:orthophosphate ribosyltransferase, EC 2.4.2.2, 2.4.2.4
   Phosphate + Deoxyinosine <-> HYXN + deoxyribose-1-phosphate  (cytosol)
   Genes: k141_4184_57_782 or k141_50607_15766_16470

7. deoxyuridine:orthophosphate 2-deoxy-D-ribosyltransferase, EC 2.4.2.2, 2.4.2.4
   Phosphate + Deoxyuridine <-> Uracil + deoxyribose-1-phosphate  (cytosol)
   Genes: k141_4184_57_782 or k141_50607_15766_16470

8. purine-nucleoside:phosphate ribosyltransferase, EC 2.4.2.1
   Phosphate + Nebularine <-> Ribose 1-phosphate + Purine  (cytosol)
   Genes: k141_50607_15766_16470

9. N-Ribosylnicotinamide:orthophosphate ribosyltransferase, EC 2.4.2.1
   Phosphate + N-Ribosylnicotinamide -> H+ + Nicotinamide + Ribose 1-phosphate  (cytosol)
   Genes: k141_50607_15766_16470

10. Nicotinate D-ribonucleoside:orthophosphate ribosyltransferase, EC 2.4.2.1
   Phosphate + Nicotinate D-ribonucleoside -> H+ + Ribose 1-phosphate + Niacin  (cytosol)
   Genes: k141_50607_15766_16470

11. Xanthosine:orthophosphate ribosyltransferase, EC 2.4.2.1
   Phosphate + Xanthosine -> Ribose 1-phosphate + XAN  (cytosol)
   Genes: k141_50607_15766_16470

Subsystem: salinosporamide A biosynthesis